One subsystem of Lactobacillus johnsonii strain UMNLJ54 (Tjmoutinho/Lactobacillus), a genome-scale metabolic model of Lactobacillus johnsonii: 4 reactions and 2 genes.
The model file names no subsystems; reactions are grouped by the subsystem or pathway that their identifiers have in BiGG, VMH, KEGG or MetaCyc, so a group may be only a fragment of its pathway.

reaction | equation | compartment | EC | gene rule | PMID
Palmitoyl-CoA:retinol O-acyltransferase | Palmitoyl-CoA + Retinol ⇌ CoA + Retinol palmitate | cytosol | 2.3.1.76 | 33959_._338_._peg_._666 | -
Acyl-CoA:retinol O-acyltransferase | Retinol + Acyl-CoA ⇌ CoA + H+ + Retinyl ester | cytosol | 2.3.1.76 | 33959_._338_._peg_._666 | -
Retinol:NAD+ oxidoreductase | NAD + Retinol ⇌ NADH + H+ + Retinal | cytosol | 1.1.1.1, 1.1.1.105 | 33959_._338_._peg_._726 | -
Palmitoyl-CoA:retinol O-acyltransferase | Palmitoyl-CoA + 11-cis-Retinol ⇌ CoA + 11-cis-Retinyl palmitate | cytosol | 2.3.1.76 | 33959_._338_._peg_._666 | -

Genes: 33959_._338_._peg_._666, 33959_._338_._peg_._726

Subsystem: Retinol metabolism